Pyrimidine synthesis in Enterococcus faecium UAA719
Subsystem of AGORA2 Enterococcus faecium UAA719, a genome-scale metabolic model of Enterococcus faecium UAA719, version 2.01. It holds 22 reactions and 16 genes.

1. Carbamoyl-Phosphate Synthase (Glutamine-Hydrolysing), EC 6.3.5.5
   2 ATP + L-glutamine + H2O + Bicarbonate -> 2 ADP + Carbamoyl phosphate + L-glutamate + 2 H+ + phosphate  (cytosol)
   Genes: 1157457.3.659_1.peg or 1157457.3.660_4.peg

2. aspartate carbamoyltransferase, EC 2.1.3.2
   L-aspartate + Carbamoyl phosphate -> N-Carbamoyl-L-aspartate + H+ + phosphate  (cytosol)
   Genes: 1157457.3.662_5.peg

3. Dihydroorotase, EC 3.5.2.3
   (S)-dihydroorotate + H2O <-> N-Carbamoyl-L-aspartate + H+  (cytosol)
   Genes: 1157457.3.661_6.peg

4. CTP Synthase (Glutamine), EC 6.3.4.2
   ATP + L-glutamine + H2O + UTP -> ADP + CTP + L-glutamate + 2 H+ + phosphate  (cytosol)
   Genes: 1157457.3.2569_19.peg

5. Fumarate dependent DHORD, EC 1.3.98.1
   (S)-dihydroorotate + Fumarate -> Orotate + Succinate  (cytosol)
   Genes: 1157457.3.584_9.peg

6. Orotidine-5-phosphate pyrophosphate phosphoribosyltransferase, EC 2.4.2.10
   Orotate + 5-Phospho-alpha-D-ribose 1-diphosphate -> Orotidine 5-phosphate + Diphosphate  (cytosol)
   Genes: 1157457.3.655_13.peg

7. Orotidine-5-Phosphate Decarboxylase, EC 4.1.1.23
   H+ + Orotidine 5-phosphate -> CO2 + UMP  (cytosol)
   Genes: 1157457.3.656_14.peg

8. Uridine Kinase (ATP:Uridine), EC 2.7.1.213, 2.7.1.48
   ATP + Uridine -> ADP + H+ + UMP  (cytosol)
   Genes: SK7_RS04460

9. cytidine kinase (dCTP:Cytidine), EC 2.7.1.48
   Cytidine + dCTP -> CMP + dCDP + H+  (cytosol)
   Genes: SK7_RS04460

10. cytidine kinase (dUTP:Cytidine), EC 2.7.1.48
   Cytidine + dUTP -> CMP + dUDP + H+  (cytosol)
   Genes: SK7_RS04460

11. cytidine kinase (dATP:Cytidine), EC 2.7.1.48
   Cytidine + dATP -> CMP + dADP + H+  (cytosol)
   Genes: SK7_RS04460

12. cytidine kinase (dGTP:Cytidine), EC 2.7.1.48
   Cytidine + dGTP -> CMP + dGDP + H+  (cytosol)
   Genes: SK7_RS04460

13. cytidine kinase (dTTP:Cytidine), EC 2.7.1.48
   Cytidine + dTTP -> CMP + dTDP + H+  (cytosol)
   Genes: SK7_RS04460

14. uridine kinase (GTP:Uridine), EC 2.7.1.48
   GTP + Uridine -> GDP + H+ + UMP  (cytosol)
   Genes: SK7_RS04460

15. uridine kinase (ITP:Uridine), EC 2.7.1.48
   ITP(3-) + Uridine -> H+ + IDP(3-) + UMP  (cytosol)
   Genes: SK7_RS04460

16. uridine kinase (UTP:Uridine), EC 2.7.1.48
   Uridine + UTP -> H+ + UDP + UMP  (cytosol)
   Genes: SK7_RS04460

17. uridine kinase (dCTP:Uridine), EC 2.7.1.48
   dCTP + Uridine -> dCDP + H+ + UMP  (cytosol)
   Genes: SK7_RS04460

18. uridine kinase (dUTP:Uridine), EC 2.7.1.48
   dUTP + Uridine -> dUDP + H+ + UMP  (cytosol)
   Genes: SK7_RS04460

19. uridine kinase (dATP:Uridine), EC 2.7.1.48
   dATP + Uridine -> dADP + H+ + UMP  (cytosol)
   Genes: SK7_RS04460

20. uridine kinase (dGTP:Uridine), EC 2.7.1.48
   dGTP + Uridine -> dGDP + H+ + UMP  (cytosol)
   Genes: SK7_RS04460

21. uridine kinase (dTTP:Uridine), EC 2.7.1.48
   dTTP + Uridine -> dTDP + H+ + UMP  (cytosol)
   Genes: SK7_RS04460

22. yUMP synthetase, EC 4.2.1.70
   alpha-D-Ribose 5-phosphate + uracil <-> H2O + Pseudouridine 5-phosphate  (cytosol)
   Genes: (SK7_RS08130 and (SK7_RS04915 or SK7_RS04050)) or unknown genes and SK7_RS07385 and SK7_RS06165 and unknown gene and (SK7_RS04450 or SK7_RS16345))

Genes: 1157457.3.662_5.peg, 1157457.3.659_1.peg, 1157457.3.660_4.peg, 1157457.3.2569_19.peg, 1157457.3.584_9.peg, 1157457.3.661_6.peg, 1157457.3.656_14.peg, 1157457.3.655_13.peg, SK7_RS04460, SK7_RS08130, SK7_RS04915, SK7_RS04050, SK7_RS07385, SK7_RS06165, SK7_RS04450, SK7_RS16345